Glycerolipid metabolism in Gardnerella vaginalis JCP8066
Subsystem of 1261064.4 (emmamglass/bacterialvaginosis_interactions), a genome-scale metabolic model of Gardnerella vaginalis JCP8066. It holds 4 reactions and 6 genes.
The model file names no subsystems; reactions are grouped by the subsystem or pathway that their identifiers have in BiGG, VMH, KEGG or MetaCyc, so a group may be only a fragment of its pathway.
Gene identifiers with a prefix, such as gvh:HMPREF9231_0959, appear to be sequence matches in KEGG and can belong to other species.

- Glycerol-3-phosphate + H2O => Glycerol + Phosphate in the cytosol. Sn-Glycerol-3-Phosphate Phosphohydrolase (EC 3.1.3.21), encoded by gvh:HMPREF9231_0959 or gom:D7316_01316.
- Phosphatidylglycerol + Diglucosyl-diacylglycerol <=> Glycerophosphoglycoglycerolipid + 1,2-Diacyl-sn-glycerol in the cytosol. Phosphatidylglycerol:Membrane-Derived-Oligosaccharide-D-Glucose Glycerophosphotransferase (EC 2.7.8.20), encoded by ctet:BN906_02139.
- 1,2-Diacyl-sn-glycerol + ATP <=> 1,2-diacyl-sn-glycerol 3-phosphate + ADP + H+ in the cytosol. ATP:1,2-diacylglycerol 3-phosphotransferase (EC 2.7.1.107), encoded by bdn:BBDE_0462 or apr:Apre_0330.
- UDP-glucose + 1,2-Diacyl-sn-glycerol <=> Glcbeta1->3acyl2Gro + UDP in the cytosol. UDPglucose:1,2-diacylglycerol 3-D-glucosyltransferase (EC 2.4.1.157, 2.4.1.336), encoded by gvg:HMPREF0421_20434.

Genes: bdn:BBDE_0462, apr:Apre_0330, gvh:HMPREF9231_0959, gom:D7316_01316, gvg:HMPREF0421_20434, ctet:BN906_02139